One subsystem of 2702.337 (emmamglass/bacterialvaginosis_interactions), a genome-scale metabolic model of Gardnerella vaginalis: 3 reactions and 5 genes.
The model file names no subsystems; reactions are grouped by the subsystem or pathway that their identifiers have in BiGG, VMH, KEGG or MetaCyc, so a group may be only a fragment of its pathway.
Identifiers like ndk:I601_2734 are KEGG genes, often of other species, which seem to stand in for this genome's matching genes.

- L-Alanine + UDP-MurNAc + ATP => UDP-N-acetylmuramoyl-L-alanine + ADP + Phosphate + H+ in the cytosol. UDP-N-acetylmuramate:L-alanine ligase (ADP-forming) (EC 6.3.2.8), encoded by ndk:I601_2734 or gvg:HMPREF0421_20475.
- UDP-N-acetylmuramoyl-L-alanine + ATP + D-Glutamate => UDP-N-acetylmuramoyl-L-alanyl-D-glutamate + ADP + Phosphate + H+ in the cytosol. UDP-N-acetylmuramoyl-L-alanine:D-glutamate ligase(ADP-forming) (EC 6.3.2.9), encoded by jli:EXU32_08840 or gvg:HMPREF0421_20472.
- L-Glutamate <=> D-Glutamate in the cytosol. Glutamate Racemase (EC 5.1.1.3), encoded by gvg:HMPREF0421_20490.

Subsystem: D-Glutamine and D-glutamate metabolism